Nitrotoluene degradation in Streptococcus mutans
Subsystem of 1309.331 (emmamglass/Bacterial_Pathogens_GENRE_Database), a genome-scale metabolic model of Streptococcus mutans. It holds 3 reactions and 2 genes.
The model file names no subsystems; reactions are grouped by the subsystem or pathway that their identifiers have in BiGG, VMH, KEGG or MetaCyc, so a group may be only a fragment of its pathway.
The model names genes by KEGG entries, such as caph:CGC49_06600. These are probably homologs, not this organism's own genes.

- Trinitrotoluene + 2 NADPH + 2 H+ <=> 4-Hydroxylamino-2,6-dinitrotoluene + H2O + 2 NADP in the cytosol. rxn07804 (EC 1.-.-.-), encoded by caph:CGC49_06600 or fla:SY85_23340.
- 2 NADH + 2 H+ + Trinitrotoluene <=> H2O + 2 NAD + 4-Hydroxylamino-2,6-dinitrotoluene in the cytosol. rxn07807 (EC 1.-.-.-), encoded by caph:CGC49_06600 or fla:SY85_23340.
- 2 NADH + 2 H+ + Trinitrotoluene <=> 2-Hydroxylamino-4,6-dinitrotoluene + H2O + 2 NAD in the cytosol. rxn07832 (EC 1.-.-.-), encoded by caph:CGC49_06600 or fla:SY85_23340.